C_symbiosum (DriesClose/Validation-PaRMMoSaHN): FUCDEGRA-NP
Organism: an organism or community that the file does not name
6 reactions and 5 genes.

- NAD + 1,2-Ethanediol <-> H+ + NADH + Glycolaldehyde in the cytosol. 1,2-Ethanediol:NAD+ oxidoreductase (EC 1.1.1.77), encoded by NOEMGP_07960 or NOEMGP_11310 or NOEMGP_14250 or NOEMGP_14885.
- NAD + 1,2-Propanediol <-> H+ + NADH + L-Lactaldehyde in the cytosol. Propane-1,2-diol:NAD+ oxidoreductase (EC 1.1.1.77), encoded by NOEMGP_07960 or NOEMGP_11310 or NOEMGP_14250 or NOEMGP_14885.
- NAD + (2S)-propane-1,2-diol <-> H+ + NADH + L-Lactaldehyde in the cytosol. (S)-Propane-1,2-diol:NAD+ oxidoreductase (EC 1.1.1.77), encoded by NOEMGP_07960 or NOEMGP_11310 or NOEMGP_14250 or NOEMGP_14885.
- NAD + (R)-1,2-Propanediol <-> H+ + NADH + D-Lactaldehyde in the cytosol. (R)-Propane-1,2-diol:NAD+ oxidoreductase (EC 1.1.1.77), encoded by NOEMGP_07960 or NOEMGP_11310 or NOEMGP_14250 or NOEMGP_14885.
- NAD + L-Rhamnofuranose <-> H+ + NADH + L-Rhamno-1,4-lactone in the cytosol. L-Rhamnofuranose:NAD+ 1-oxidoreductase (EC 1.1.1.173), encoded by NOEMGP_14435.
- NAD + L-Fucose <-> H+ + NADH + L-Fucono-1,5-lactone in the cytosol. L-fucose:NAD+ 1-oxidoreductase (EC 1.1.1.173), encoded by NOEMGP_14435.

Genes: NOEMGP_07960, NOEMGP_11310, NOEMGP_14250, NOEMGP_14885, NOEMGP_14435